AGORA2 Yersinia enterocolitica subsp palearctica 647 5307: Cell wall biosynthesis
Organism: Yersinia enterocolitica subsp palearctica 647 5307
39 reactions and 40 genes.

reaction | equation | compartment | EC | gene rule | PMID
CDPEAS: R07384 | CMP + 2 proton + Plasmenylethanolamine <=> 1-Alkenyl-2-acylglycerol + CDP-ethanolamine(1-) | cytosol | - | WP_005156870.1 or YEPA_RS09205 | -
ETHAAL: Ethanolamine ammonia-lyase | Ethanolamine => Acetaldehyde + Ammonium | cytosol | 4.3.1.7 | WP_005158022.1 or YEPA_RS13700 | -
ETHAP: Ethanolamine phosphorylase | Ethanolamine + hydrogenphosphate => (2-Aminoethyl)phosphonate + Hydrogen peroxide | cytosol | 4.99.1.- | YEPA_RS06915 or YEPA_RS17920 or WP_005163311.1 or YEPA_RS14560 | -
G1PACT: glucosamine-1-phosphate N-acetyltransferase | Acetyl-CoA + D-Glucosamine 1-phosphate => N-Acetyl-D-glucosamine 1-phosphate + Coenzyme A + proton | cytosol | 2.3.1.157 | 940288.3.2190_5_4.peg | -
GLNSP1: glutamine synthetase (uaaAgld) | ATP + Ammonium + Undecaprenyl-diphospho-N-acetylmuramoyl-(N-acetylglucosamine)-L-alanyl-D-glutamyl-L-lysyl-D-alanyl-D-alanine => ADP + proton + hydrogenphosphate + Undecaprenyl-diphospho-N-acetylmuramoyl-(N-acetylglucosamine)-L-alanyl-D-glutaminyl-L-lysyl-D-alanyl-D-alanine | cytosol | 6.3.1.2 | YEPA_RS01425 | -
HDG3PACT: Hexadecanoyl(palmitoyl)-glycerol-3-phosphate O-acyltransferase | Glycerol 3-phosphate + fa6coa,Iso-C16:0 CoA Isohexadecanoyl-CoA <=> 1-hexadecanoyl-sn-glycerol 3-phosphate + Coenzyme A | cytosol | - | (YEPA_RS20095 or WP_005160822.1) or (YEPA_RS18930 and YEPA_RS13885) | -
PGAMT: phosphoglucosamine mutase | D-Glucosamine 1-phosphate <=> D-Glucosamine 6-phosphate | cytosol | 5.4.2.10 | 940288.3.1480_3.peg | -
SGAT: Stearoyl-glycerol-3-phosphate O-acyltransferase | Glycerol 3-phosphate + Stearoyl-CoA (n-C18:0CoA) => 1-octadecanoyl-sn-glycerol 3-phosphate + Coenzyme A | cytosol | - | (WP_005160822.1 or YEPA_RS20095) or (YEPA_RS18930 and YEPA_RS13885) | -
TDG3PACT: Tetradecanoyl-CoA(myristoyl)-glycerol-3-phosphate O-acyltransferase | Glycerol 3-phosphate + Tetradecanoyl-CoA (n-C14:0CoA) <=> 1-tetradecanoyl-sn-glycerol 3-phosphate + Coenzyme A | cytosol | - | (WP_005160822.1 or YEPA_RS20095) or (YEPA_RS13885 and YEPA_RS18930) | -
TDPAGTA: dTDP-4-amino-4,6-dideoxy-D-glucose transaminase | dTDP-4-dehydro-6-deoxy-alpha-D-glucose(2-) + L-glutamate => 2-Oxoglutarate + dTDP-4-amino-4,6-dideoxy-D-galactose | cytosol | 2.6.1.59 | YEPA_RS00565 | -
ADDGAL: dTDP-4-amino-4,6-dideoxy-D-glucose ammonia-lyase(dTDP-3-oxo-4,6-dideoxy-D-glucose-forming) | dTDP-4-amino-4,6-dideoxy-D-galactose <=> dTDP-3-oxo-4,6-dideoxy-D-glucose + Ammonium | cytosol | - | YEPA_RS10560 | -
TDPADGAT: dTDP-4-amino-4,6-dideoxy-D-glucose acetyltransferase | Acetyl-CoA + dTDP-4-amino-4,6-dideoxy-D-galactose => Coenzyme A + dTDP-4-acetamido-4,6-dideoxy-D-galactose + proton | cytosol | 2.3.1.210 | YEPA_RS00570 | -
TDPDRE: DTDP-4-Dehydrorhamnose 3, 5-Epimerase | dTDP-4-dehydro-6-deoxy-alpha-D-glucose(2-) => dTDP-4-dehydro-6-deoxy-L-mannose(2-) | cytosol | 5.1.3.13 | WP_005157824.1 or YEPA_RS14915 | -
TECA5S140: myristoyl-lipoteichoic acid synthesis (n=24), linked, N-acetylglucosamine substituted | Myristoyllipoteichoic acid (n=24), linked, unsubstituted + 24 UDP-N-acetyl-alpha-D-glucosamine(2-) <=> 24 proton + Myristoyllipoteichoic acid (n=24), linked, N-acetyl-D-glucosamine + 24 UDP | cytosol | 2.7.8.- | YEPA_RS00600 or YEPA_RS16590 | -
TECA5S160: palmitoyl-lipoteichoic acid synthesis (n=24), linked, N-acetylglucosamine substituted | Palmitoyllipoteichoic acid (n=24), linked, unsubstituted + 24 UDP-N-acetyl-alpha-D-glucosamine(2-) <=> 24 proton + Palmitoyllipoteichoic acid (n=24), linked, N-acetyl-D-glucosamine + 24 UDP | cytosol | 2.7.8.- | YEPA_RS00600 or YEPA_RS16590 | -
TECA5S180: stearoyl-lipoteichoic acid synthesis (n=24), linked, N-acetylglucosamine substituted | Stearoyllipoteichoic acid (n=24), linked, unsubstituted + 24 UDP-N-acetyl-alpha-D-glucosamine(2-) <=> 24 proton + Stearoyllipoteichoic acid (n=24), linked, N-acetyl-D-glucosamine + 24 UDP | cytosol | 2.7.8.- | YEPA_RS00600 or YEPA_RS16590 | -
TECA5SAI15: anteisopentadecanoyl-lipoteichoic acid synthesis (n=24), linked, N-acetylglucosamine substituted | Anteisopentadecanoyllipoteichoic acid (n=24), linked, unsubstituted + 24 UDP-N-acetyl-alpha-D-glucosamine(2-) <=> Anteisopentadecanoyllipoteichoic acid (n=24), linked, N-acetyl-D-glucosamine + 24 proton + 24 UDP | cytosol | 2.7.8.- | YEPA_RS16590 or YEPA_RS00600 | -
TECA5SAI17: anteisoheptadecanoyl-lipoteichoic acid synthesis (n=24), linked, N-acetylglucosamine substituted | Anteisoheptadecanoyllipoteichoic acid (n=24), linked, unsubstituted + 24 UDP-N-acetyl-alpha-D-glucosamine(2-) <=> Anteisoheptadecanoyllipoteichoic acid (n=24), linked, N-acetyl-D-glucosamine + 24 proton + 24 UDP | cytosol | 2.7.8.- | YEPA_RS16590 or YEPA_RS00600 | -
TECA5SI14: isotetradecanoyl-lipoteichoic acid synthesis (n=24), linked, N-acetylglucosamine substituted | Isotetradecanoyllipoteichoic acid (n=24), linked, unsubstituted + 24 UDP-N-acetyl-alpha-D-glucosamine(2-) <=> 24 proton + Isotetradecanoyllipoteichoic acid (n=24), linked, N-acetyl-D-glucosamine + 24 UDP | cytosol | 2.7.8.- | YEPA_RS16590 or YEPA_RS00600 | -
TECA5SI15: isopentadecanoyl-lipoteichoic acid synthesis (n=24), linked, N-acetylglucosamine substituted | Isopentadecanoyllipoteichoic acid (n=24), linked, unsubstituted + 24 UDP-N-acetyl-alpha-D-glucosamine(2-) <=> 24 proton + Isopentadecanoyllipoteichoic acid (n=24), linked, N-acetyl-D-glucosamine + 24 UDP | cytosol | 2.7.8.- | YEPA_RS16590 or YEPA_RS00600 | -
TECA5SI16: isohexadecanoyl-lipoteichoic acid synthesis (n=24), linked, N-acetylglucosamine substituted | Isohexadecanoyllipoteichoic acid (n=24), linked, unsubstituted + 24 UDP-N-acetyl-alpha-D-glucosamine(2-) <=> 24 proton + Isohexadecanoyllipoteichoic acid (n=24), linked, N-acetyl-D-glucosamine + 24 UDP | cytosol | 2.7.8.- | YEPA_RS16590 or YEPA_RS00600 | -
TECA5SI17: isoheptadecanoyl-lipoteichoic acid synthesis (n=24), linked, N-acetylglucosamine substituted | Isoheptadecanoyllipoteichoic acid (n=24), linked, unsubstituted + 24 UDP-N-acetyl-alpha-D-glucosamine(2-) <=> 24 proton + Isoheptadecanoyllipoteichoic acid (n=24), linked, N-acetyl-D-glucosamine + 24 UDP | cytosol | 2.7.8.- | YEPA_RS16590 or YEPA_RS00600 | -
UAPGR: UDP-N-acetylenolpyruvoylglucosamine reductase | proton + Nicotinamide adenine dinucleotide phosphate - reduced + UDP-N-acetyl-3-O-(1-carboxyvinyl)-D-glucosamine => Nicotinamide adenine dinucleotide phosphate + UDP-N-acetylmuramate | cytosol | 1.1.1.158 | WP_005165816.1 or YEPA_RS20365 | -
UAMAS: UDP-N-acetylmuramoyl-L-alanine synthetase | L-alanine + ATP + UDP-N-acetylmuramate => ADP + proton + hydrogenphosphate + UDP-N-acetylmuramoyl-L-alanine | cytosol | 6.3.2.8 | YEPA_RS09225 or (WP_005165769.1 or WP_005179688.1) | -
UAMAGS: UDP-N-acetylmuramoyl-L-alanyl-D-glutamate synthetase | ATP + D-Glutamate + UDP-N-acetylmuramoyl-L-alanine => ADP + proton + hydrogenphosphate + UDP-N-acetylmuramoyl-L-alanyl-D-glutamate | cytosol | 6.3.2.9 | YEPA_RS09210 | -
AMAGLL: UDP-N-acetylmuramoyl-L-alanyl-D-glutamate:L-lysine ligase | ATP + L-lysine + UDP-N-acetylmuramoyl-L-alanyl-D-glutamate <=> ADP + proton + hydrogenphosphate + UDP-N-acetylmuramoyl-L-alanyl-alpha-D-glutamyl-L-lysine | cytosol | - | YEPA_RS09575 or WP_005164106.1 | -
UAAGDS: UDP-N-acetylmuramoyl-L-alanyl-D-glutamyl-meso-2,6-diaminopimelate synthetase | meso-2,6-Diaminoheptanedioate + ATP + UDP-N-acetylmuramoyl-L-alanyl-D-glutamate => ADP + proton + hydrogenphosphate + UDP-N-acetylmuramoyl-L-alanyl-D-gamma-glutamyl-meso-2,6-diaminopimelate | cytosol | 6.3.2.13 | YEPA_RS09195 | -
UGMDDS: UDP-N-acetylmuramoyl-L-alanyl-D-glutamyl-meso-2,6-diaminopimeloyl-D-alanyl-D-alanine synthetase | D-Alanyl-D-alanine + ATP + UDP-N-acetylmuramoyl-L-alanyl-D-gamma-glutamyl-meso-2,6-diaminopimelate => ADP + proton + hydrogenphosphate + UDP-N-acetylmuramoyl-L-alanyl-D-glutamyl-meso-2,6-diaminopimeloyl-D-alanyl-D-alanine | cytosol | 6.3.2.15 | - | -
PAPPT3: phospho-N-acetylmuramoyl-pentapeptide-transferase (meso-2,6-diaminopimelate) | Undecaprenyl phosphate + UDP-N-acetylmuramoyl-L-alanyl-D-glutamyl-meso-2,6-diaminopimeloyl-D-alanyl-D-alanine => Undecaprenyl-diphospho-N-acetylmuramoyl-L-alanyl-D-glutamyl-meso-2,6-diaminopimeloyl-D-alanyl-D-alanine + UMP | cytosol | 2.7.8.13 | YEPA_RS09205 or WP_005156870.1 | -
UAGPT3: UDP-N-acetylglucosamine-N-acetylmuramyl-(pentapeptide)pyrophosphoryl-undecaprenol N-acetylglucosamine transferase | UDP-N-acetyl-alpha-D-glucosamine(2-) + Undecaprenyl-diphospho-N-acetylmuramoyl-L-alanyl-D-glutamyl-meso-2,6-diaminopimeloyl-D-alanyl-D-alanine => proton + Undecaprenyl-diphospho-N-acetylmuramoyl-(N-acetylglucosamine)-L-ala-D-glu-meso-2,6-diaminopimeloyl-D-ala-D-ala + UDP | cytosol | 2.4.1.227 | WP_005156861.1 or YEPA_RS09220 | -
GLNSP3: glutamine synthetase (uaagmda) | ATP + Ammonium + Undecaprenyl-diphospho-N-acetylmuramoyl-(N-acetylglucosamine)-L-ala-D-glu-meso-2,6-diaminopimeloyl-D-ala-D-ala => ADP + proton + hydrogenphosphate + Undecaprenyl-diphospho-N-acetylmuramoyl-(N-acetylglucosamine)-L-alanyl-D-glutaminyl-meso-2,6-diaminopimeloyl-D-alanyl-D-alanine | cytosol | 6.3.1.2 | YEPA_RS01425 | -
PEPGLY: Peptidoglycan subunit synthesis | Peptidoglycan polymer (n-1 subunits) + proton + Undecaprenyl-diphospho-N-acetylmuramoyl-(N-acetylglucosamine)-L-ala-D-glu-meso-2,6-diaminopimeloyl-D-ala-D-ala => Peptidoglycan polymer (n subunits) + Carbon dioxide + Undecaprenyl diphosphate | cytosol | - | YEPA_RS06850 or YEPA_RS09480 | -
UDCPDP: undecaprenyl-diphosphatase | Water + Undecaprenyl diphosphate => proton + hydrogenphosphate + Undecaprenyl phosphate | cytosol | 3.6.1.27 | WP_005160817.1 or WP_005162886.1 or YEPA_RS18920 | -
ACGAMT: UDP-N-acetylglucosamine:undecaprenylphosphate N-acetylglucosamine -1-phosphate transferase | UDP-N-acetyl-alpha-D-glucosamine(2-) + Undecaprenyl phosphate => UMP + Undecaprenyl diphospho N-acetyl-glucosamine | cytosol | 2.7.8.33 | YEPA_RS00600 or YEPA_RS16590 | -
PAPPT2: phospho-N-acetylmuramoyl-pentapeptide-transferase (gamma-glutamate) | UDP-N-acetylmuramoyl-L-alanyl-gamma-D-glutamyl-L-lysyl-D-alanyl-D-alanine + Undecaprenyl phosphate => Undecaprenyl-diphospho-N-acetylmuramoyl-L-alanyl-gamma-D-glutamyl-L-lysyl-D-alanyl-D-alanine + UMP | cytosol | 2.7.8.13 | WP_005156870.1 or YEPA_RS09205 | -
UAGPT2: UDP-N-acetylglucosamine-N-acetylmuramyl-(pentapeptide)pyrophosphoryl-undecaprenol N-acetylglucosamine transferase | Undecaprenyl-diphospho-N-acetylmuramoyl-L-alanyl-gamma-D-glutamyl-L-lysyl-D-alanyl-D-alanine + UDP-N-acetyl-alpha-D-glucosamine(2-) => proton + Undecaprenyl-diphospho-N-acetylmuramoyl-(N-acetylglucosamine)-L-alanyl-gamma-D-glutamyl-L-lysyl-D-alanyl-D-alanine + UDP | cytosol | 2.4.1.227 | WP_005156861.1 or YEPA_RS09220 | -
GLNSP2: glutamine synthetase (uaaGgla) | ATP + Ammonium + Undecaprenyl-diphospho-N-acetylmuramoyl-(N-acetylglucosamine)-L-alanyl-gamma-D-glutamyl-L-lysyl-D-alanyl-D-alanine => ADP + proton + hydrogenphosphate + Undecaprenyl-diphospho-N-acetylmuramoyl-(N-acetylglucosamine)-L-alanyl-D-isoglutaminyl-L-lysyl-D-alanyl-D-alanine | cytosol | 6.3.1.2 | YEPA_RS01425 | -
UDCPDPS: Undecaprenyl diphosphate synthase | Farnesyl diphosphate + 8 Isopentenyl diphosphate => 8 Diphosphate + Undecaprenyl diphosphate | cytosol | 2.5.1.31 | YEPA_RS10120 | -
URFGTT | 2-Octaprenyl-6-methoxy-1,4-benzoquinone + S-Adenosyl-L-methionine => 2-Octaprenyl-3-methyl-6-methoxy-1,4-benzoquinone + S-Adenosyl-L-homocysteine + proton | cytosol | 2.1.1.- | 940288.3.29_13.peg | -

Genes: YEPA_RS00600, YEPA_RS16590, YEPA_RS10560, YEPA_RS09575, WP_005164106.1, WP_005156870.1, YEPA_RS09205, WP_005158022.1, YEPA_RS13700, YEPA_RS06915, YEPA_RS17920, WP_005163311.1, YEPA_RS14560, 940288.3.2190_5_4.peg, YEPA_RS01425, YEPA_RS20095, WP_005160822.1, YEPA_RS18930, YEPA_RS13885, YEPA_RS06850, YEPA_RS09480, 940288.3.1480_3.peg, YEPA_RS00570, YEPA_RS00565, WP_005157824.1, YEPA_RS14915, YEPA_RS09195, WP_005156861.1, YEPA_RS09220, YEPA_RS09210, YEPA_RS09225, WP_005165769.1, WP_005179688.1, WP_005165816.1, YEPA_RS20365, WP_005160817.1, WP_005162886.1, YEPA_RS18920, YEPA_RS10120, 940288.3.29_13.peg